One subsystem of Gut microbiome atlas model msp_0315, a genome-scale metabolic model of Firmicutes bacterium CAG:145 (metagenomic species pangenome msp_0315): 11 reactions.
The model file names no subsystems; reactions are grouped by the subsystem or pathway that their identifiers have in BiGG, VMH, KEGG or MetaCyc, so a group may be only a fragment of its pathway.

- Methylisocitrate => Pyruvate + Succinate in the cytosol. (2S,3R)-3-Hydroxybutane-1,2,3-tricarboxylate pyruvate-lyase (EC 4.1.3.30), no gene assigned.
- H2O + 1-Aminocyclopropane-1-carboxylate => NH3 + 2-Oxobutyrate in the cytosol. 1-Aminocyclopropane-1-carboxylate endolyase (deaminating) (EC 3.5.99.7), no gene assigned.
- NADH + H+ + 2-Oxobutyrate => NAD + 2-Hydroxybutyrate in the cytosol. 2-Hydroxybutyrate:NAD+ oxidoreductase (EC 1.1.1.27), no gene assigned.
- CoA + 2-Oxobutyrate => Formate + Propionyl-CoA in the cytosol. Acetyl-CoA:formate C-acetyltransferase (EC 2.3.1.54), no gene assigned.
- Phosphate + H+ + Propionyl-CoA <=> CoA + Propionyl phosphate in the cytosol. acetyl-CoA:phosphate acetyltransferase (EC 2.3.1.8), no gene assigned.
- ADP + Propionyl phosphate => ATP + H+ + Propionate in the cytosol. ATP:acetate phosphotransferase (EC 2.7.2.1, 2.7.2.15), no gene assigned.
- Propionyl-CoA + Electron-transferring flavoprotein <=> Acrylyl-CoA + Reduced electron-transferring flavoprotein in the cytosol. Propanoyl-CoA:(acceptor) 2,3-oxidoreductase (EC 1.3.99.3), no gene assigned.
- Lactoyl-CoA <=> H2O + Acrylyl-CoA in the cytosol. Lactoyl-CoA hydro-lyase (EC 4.2.1.54), no gene assigned.
- Glycerone-phosphate => Phosphate + H+ + 2-Oxopropanal in the cytosol. Glycerone-phosphate phospho-lyase (EC 4.2.3.3), no gene assigned.
- Acetate + Acetoacetyl-CoA <=> Acetyl-CoA + Acetoacetate in the cytosol. Acetoacetyl-CoA:acetate CoA-transferase (EC 2.8.3.8), no gene assigned.
- 1,2-Propanediol => H2O + Propanal in the cytosol. Propane-1,2-diol hydro-lyase (EC 4.2.1.28), no gene assigned.

Subsystem: Propanoate metabolism